One subsystem of AGORA 1.03 Eubacterium hallii L2-7, a genome-scale metabolic model of Eubacterium hallii L2-7: 19 reactions and 37 genes.

1. alcohol dehydrogenase (butanol), EC 1.1.1, 1.1.1.-
   butanol + Nicotinamide adenine dinucleotide <-> Butanal + proton + Nicotinamide adenine dinucleotide - reduced  (cytosol)

2. Dihydroxyacetone phosphotransferase, EC 2.7.1.121
   glycerone + Phosphoenolpyruvate -> Dihydroxyacetone phosphate + pyruvate  (cytosol)
   Genes: (g.1364.peg.2076 or g.1364.peg.160) or (g.1364.peg.2076 or g.1364.peg.160) or (g.1364.peg.42 or g.1364.peg.2383) or (g.1364.peg.940 or g.1364.peg.2179)

3. Methylglyoxal Synthase, EC 4.2.3.3
   Dihydroxyacetone phosphate -> methylglyoxal + hydrogenphosphate  (cytosol)
   Genes: g.1364.peg.585

4. Lactoylglutathione Lyase, EC 4.4.1.5
   Reduced glutathione + methylglyoxal -> (R)-S-lactoylglutathionate(1-)  (cytosol)
   Genes: g.1364.peg.1050

5. Hydroxyacylglutathione Hydrolase, EC 3.1.2.6
   Water + (R)-S-lactoylglutathionate(1-) -> Reduced glutathione + proton + (R)-lactate  (cytosol)
   Genes: g.1364.peg.2710

6. D-Lactate Dehydrogenase, EC 1.1.1.28
   (R)-lactate + Nicotinamide adenine dinucleotide <-> proton + Nicotinamide adenine dinucleotide - reduced + pyruvate  (cytosol)

7. L-Lactate dehydrogenase, reversible
   2 Ferricytochrome c + (S)-lactate <-> 2 Ferrocytochrome C + 2 proton + pyruvate  (cytosol)
   Genes: g.1364.peg.738 or g.1364.peg.1706 or g.1364.peg.140 or g.1364.peg.1888

8. pyruvate formate lyase, EC 2.3.1.54
   Coenzyme A + pyruvate -> Acetyl-CoA + Formate  (cytosol)
   Genes: (g.1364.peg.1894 or g.1364.peg.1900 or g.1364.peg.1348 or g.1364.peg.2348) or (g.1364.peg.1716 or g.1364.peg.1546 or g.1364.peg.2096)

9. Acetyl-CoA:carbon-dioxide ligase (ADP-forming)
   Acetyl-CoA + Carboxybiotin-carboxyl-carrier protein -> Holocarboxylase (biotin covalent bound to Lys residue of apoC) + Malonyl-CoA  (cytosol)
   Genes: (g.1364.peg.1701 or g.1364.peg.1757) and g.1364.peg.1757

10. Pyruvate-flavodoxin oxidoreductase (EC 1.2.7.-)
   Acetyl-CoA + carbon dioxide + Reduced ferredoxin <-> Coenzyme A + Oxidized ferredoxin + proton + pyruvate  (cytosol)
   Genes: g.1364.peg.1942 or (g.1364.peg.1997 or g.1364.peg.1605) or g.1364.peg.1077

11. phosphotransacetylase, EC 2.3.1.8
   Acetyl-CoA + hydrogenphosphate <-> Acetyl phosphate + Coenzyme A  (cytosol)
   Genes: g.1364.peg.2478 or g.1364.peg.870

12. acetate kinase, EC 2.7.2.1, 2.7.2.15
   acetate + ATP <-> Acetyl phosphate + ADP  (cytosol)
   Genes: g.1364.peg.1074

13. acylphosphatase (2), EC 3.6.1.7
   Acetyl phosphate + Water -> acetate + proton + hydrogenphosphate  (cytosol)
   Genes: g.1364.peg.2286

14. Pyrophosphate:acetate phosphotransferase
   acetate + Diphosphate -> Acetyl phosphate + hydrogenphosphate  (cytosol)
   Genes: g.1364.peg.1524 or g.1364.peg.742

15. S lactate acetaldehyde lyase formate forming, irreversible
   (S)-lactate -> acetaldehyde + Formate  (cytosol)
   Genes: g.1364.peg.1599 or g.1364.peg.1324 or g.1364.peg.1747

16. Lactaldehyde reductase (glycolaldehyde)
   glycolaldehyde + proton + Nicotinamide adenine dinucleotide - reduced <-> 1,2-Ethanediol + Nicotinamide adenine dinucleotide  (cytosol)
   Genes: g.1364.peg.2024

17. L-Lactate dehydrogenase (ubiquinone), EC 1.1.2.3
   (S)-lactate + Ubiquinone-8 -> pyruvate + Ubiquinol-8  (cytosol)
   Genes: g.1364.peg.1706 or g.1364.peg.140 or g.1364.peg.1888 or g.1364.peg.738

18. L-Lactate dehydrogenase (menaquinone), EC 1.1.2.3
   (S)-lactate + Menaquinone 8 -> Menaquinol 8 + pyruvate  (cytosol)
   Genes: g.1364.peg.738 or g.1364.peg.140 or g.1364.peg.1888 or g.1364.peg.1706

19. Malic Enzyme (NADP), EC 1.1.1.40
   (S)-malate(2-) + Nicotinamide adenine dinucleotide phosphate -> carbon dioxide + Nicotinamide adenine dinucleotide phosphate - reduced + pyruvate  (cytosol)
   Genes: g.1364.peg.2078

Genes: g.1364.peg.1701, g.1364.peg.1757, g.1364.peg.1074, g.1364.peg.2286, g.1364.peg.2076, g.1364.peg.160, g.1364.peg.42, g.1364.peg.2383, g.1364.peg.940, g.1364.peg.2179, g.1364.peg.2710, g.1364.peg.1599, g.1364.peg.1324, g.1364.peg.1747, g.1364.peg.2024, g.1364.peg.1050, g.1364.peg.1706, g.1364.peg.140, g.1364.peg.1888, g.1364.peg.738, g.1364.peg.2078, g.1364.peg.585, g.1364.peg.1894, g.1364.peg.1900, g.1364.peg.1348, g.1364.peg.2348, g.1364.peg.1716, g.1364.peg.1546, g.1364.peg.2096, g.1364.peg.1942, g.1364.peg.1997, g.1364.peg.1605, g.1364.peg.1077, g.1364.peg.1524, g.1364.peg.742, g.1364.peg.2478, g.1364.peg.870

Subsystem: Pyruvate metabolism